EMBL GEMs Clostridioides mangenotii LM2: Galactose metabolism
Organism: Clostridioides mangenotii LM2
3 reactions and 1 gene.
The model file names no subsystems; reactions are grouped by the subsystem or pathway that their identifiers have in BiGG, VMH, KEGG or MetaCyc, so a group may be only a fragment of its pathway.

1. Galactose 1 phosphate uridylyltransferase, EC 2.7.7.64
   Alpha-D-Galactose 1-phosphate + H+ + UTP <-> Diphosphate + UDPgalactose  (cytosol)
   Genes: WP_027701730.1

2. Beta-glucuronidase (tryptophanyl)
   H2O + Tryptophanyl-beta-D-glucuronide -> D-Glucuronate + H+ + L-Tryptophan  (cytosol)

3. Glucuronosyltransferase (tryptophanyl)
   L-Tryptophan + UDP-D-glucuronate <-> UDP + Tryptophanyl-beta-D-glucuronide  (cytosol)